Valine, leucine and isoleucine biosynthesis in an organism or community that the file does not name
Subsystem of 1496.4688.PATRIC.KEGGprot.bhi (csbl/cdifficile_diet_interactions), a genome-scale metabolic model of an organism or community that the file does not name. It holds 13 reactions and 8 genes.
The model file names no subsystems; reactions are grouped by the subsystem or pathway that their identifiers have in BiGG, VMH, KEGG or MetaCyc, so a group may be only a fragment of its pathway.
Gene identifiers with a prefix, such as cdf:CD630_09890, appear to be sequence matches in KEGG and can belong to other species.

- 3-Methyl-2-oxobutanoate + H2O + Acetyl-CoA -> 2-Isopropylmalate + CoA + H+ in the cytosol. 2-Isopropylmalate Synthase (EC 2.3.3.13, 4.1.3.12), encoded by cdf:CD630_09890 or cdy:F3K33_10860.
- 2-Isopropylmalate <-> H2O + 2-Isopropylmaleate in the cytosol. Isopropylmalate Isomerase (EC 4.2.1.33), encoded by cdf:CD630_09910 or cdf:CD630_09900.
- 3-Isopropylmalate <-> 2-Isopropylmaleate + H2O in the cytosol. Isopropylmalate Isomerase (EC 4.2.1.33), encoded by cdf:CD630_09910 or cdf:CD630_09900.
- (2S)-2-hydroxy-2-methyl-3-oxobutanoate <-> 2-Oxo-3-hydroxyisovalerate in the cytosol. (S)-2-Acetolactate methylmutase (EC 1.1.1.86, 5.4.99.3), encoded by cdf:CD630_15650.
- NADP + 2,3-Dihydroxy-isovalerate <-> NADPH + H+ + 2-Oxo-3-hydroxyisovalerate in the cytosol. (R)-2,3-Dihydroxy-3-methylbutanoate:NADP+ oxidoreductase (EC 1.1.1.86), encoded by cdf:CD630_15650.
- 2,3-Dihydroxy-3-methylvalerate + NADP <-> NADPH + H+ + (R)-3-Hydroxy-3-methyl-2-oxopentanoate in the cytosol. (R)-2,3-Dihydroxy-3-methylpentanoate:NADP+ oxidoreductase (EC 1.1.1.86), encoded by cdf:CD630_15650.
- 2-Aceto-2-hydroxybutanoate <-> (R)-3-Hydroxy-3-methyl-2-oxopentanoate in the cytosol. (S)-2-Aceto-2-hydroxybutanoate:NADP+ oxidoreductase (isomerizing) (EC 1.1.1.86, 5.4.99.3), encoded by cdf:CD630_15650.
- 2,3-Dihydroxy-3-methylvalerate -> 3MOP + H2O in the cytosol. Dihydroxy-Acid Dehydratase (EC 4.2.1.9), encoded by cdf:CD630_20140.
- D-Citramalate <-> H2O + Citraconate in the cytosol. (R)-2-Methylmalate Hydro-Lyase (EC 4.2.1.35), encoded by cdf:CD630_09910 or cdf:CD630_09900.
- Citraconate + H2O <-> D-erythro-3-Methylmalate in the cytosol. 2-methylmaleate hydratase, encoded by cdf:CD630_09910 or cdf:CD630_09900.
- NAD + D-erythro-3-Methylmalate -> NADH + CO2 + 2-Oxobutyrate in the cytosol. (2R,3S)-3-methylmalate:NAD+ oxidoreductase (EC 1.1.1.85), encoded by cdf:CD630_09920.
- Pyruvate + H+ + 2-Oxobutyrate <-> CO2 + 2-Aceto-2-hydroxybutanoate in the cytosol. Acetolactate Synthase (EC 2.2.1.6), encoded by cdf:CD630_15660.
- NAD + 3-Isopropylmalate <-> 2-isopropyl-3-oxosuccinate + NADH + H+ in the cytosol. (2R,3S)-3-isopropylmalate:NAD+ oxidoreductase (EC 1.1.1.85), encoded by cdf:CD630_09920.